Alanine and Aspartate Metabolism in an organism or community that the file does not name
Subsystem of AA7 (Toepfer-Lab/C7-maize-syncom), a genome-scale metabolic model of an organism or community that the file does not name. It holds 9 reactions and 15 genes.
The model file names no subsystems; reactions are grouped by the subsystem or pathway that their identifiers have in BiGG, VMH, KEGG or MetaCyc, so a group may be only a fragment of its pathway.

reaction | equation | compartment | EC | gene rule | PMID
Alanine racemase | L-Alanine ⇌ D-Alanine | cytosol | 5.1.1.1 | WP_079230056.1 or WP_079230340.1 | -
D-Amino acid dehydrogenase | D-Alanine + FAD + H2O → FADH2 + Ammonium + Pyruvate | cytosol | 1.4.99.1 | WP_079229093.1 or WP_079230339.1 | -
L-alanine transaminase | 2-Oxoglutarate + L-Alanine ⇌ L-Glutamate + Pyruvate | cytosol | 2.6.1.2 | WP_012313392.1 or WP_079226490.1 or WP_079229672.1 | -
Aspartate transaminase | 2-Oxoglutarate + L-Aspartate ⇌ L-Glutamate + Oxaloacetate | cytosol | 2.6.1.1 | WP_079227063.1 or WP_079228576.1 or WP_079229645.1 | -
L-asparaginase | L-Asparagine + H2O → L-Aspartate + Ammonium | periplasm | 3.5.1.1, 3.5.1.38, 3.5.5.4 | WP_027920515.1 | -
L-asparaginase | L-Asparagine + H2O → L-Aspartate + Ammonium | cytosol | 3.5.1.1, 3.5.1.38, 3.5.5.4 | WP_079226355.1 | -
Asparagine synthase (glutamine-hydrolysing) | L-Aspartate + ATP + L-Glutamine + H2O → AMP + L-Asparagine + L-Glutamate + H+ + Diphosphate | cytosol | 6.3.5.4 | WP_079226937.1 | -
L-aspartate oxidase | L-Aspartate + H2O + O2 → Hydrogen peroxide + Ammonium + Oxaloacetate | cytosol | 1.4.3.16, 1.4.3.2 | WP_079226740.1 | -
L-aspartase | L-Aspartate → Fumarate + Ammonium | cytosol | 4.3.1.1 | WP_079230629.1 | -